# Cardiolipin Biosynthesis CL(i-14:0/i-16:0/i-19:0/i-18:0) (SMP0063201, PW064160)

Organism: Homo sapiens
Category: Disease

## Description
Cardiolipin (CL) is an important component of the inner mitochondrial membrane where it constitutes about 20% of the total lipid composition. It is essential for the optimal function of numerous enzymes that are involved in mitochondrial energy metabolism. (Wikipedia) Cardiolipin biosynthesis occurs mainly in the mitochondria, but there also exists an alternative synthesis route for CDP-diacylglycerol that takes place in the endoplasmic reticulum. This second route may supplement this pathway. All membrane-localized enzymes are coloured dark green in the image. First, dihydroxyacetone phosphate (or glycerone phosphate) from glycolysis is used by the cytosolic enzyme glycerol-3-phosphate dehydrogenase [NAD(+)] to synthesize sn-glycerol 3-phosphate. Second, the mitochondrial outer membrane enzyme glycerol-3-phosphate acyltransferase esterifies an acyl-group to the sn-1 position of sn-glycerol 3-phosphate to form 1-acyl-sn-glycerol 3-phosphate (lysophosphatidic acid or LPA). Third, the enzyme 1-acyl-sn-glycerol-3-phosphate acyltransferase converts LPA into phosphatidic acid (PA or 1,2-diacyl-sn-glycerol 3-phosphate) by esterifying an acyl-group to the sn-2 position of the glycerol backbone. PA is then transferred to the inner mitochondrial membrane to continue cardiolipin synthesis. Fourth, magnesium-dependent phosphatidate cytidylyltransferase catalyzes the conversion of PA into CDP-diacylglycerol. Fifth, CDP-diacylglycerol--glycerol-3-phosphate 3-phosphatidyltransferase synthesizes phosphatidylglycerophosphate (PGP). Sixth, phosphatidylglycerophosphatase and protein-tyrosine phosphatase dephosphorylates PGP to form phosphatidylglycerol (PG). Last, cardiolipin synthase catalyzes the synthesis of cardiolipin by transferring a phosphatidyl group from a second CDP-diacylglycerol to PG. It requires a divalent metal cation cofactor. Newly synthesized cardiolipins undergo remodeling, a process carried out by the enzyme tafazzin. A mutated tafazzin gene disrupts this post-synthetic remodeling and causes Barth syndrome (BTHS), an X-linked human disease (PMID: 16973164). BTHS patients seem to lack acyl specificity and consequently, many potential cardiolipin species can exist (PMID: 16226238).

## Proteins
Phosphatidate cytidylyltransferase 2 (CDS2, O95674); Cardiolipin synthase (CRLS1, Q9UJA2); CDP-diacylglycerol--glycerol-3-phosphate 3-phosphatidyltransferase, mitochondrial (PGS1, Q32NB8); Glycerol-3-phosphate acyltransferase 1, mitochondrial (GPAM, Q9HCL2); Glycerol-3-phosphate dehydrogenase [NAD(+)], cytoplasmic (GPD1, P21695); Phosphatidylglycerophosphatase and protein-tyrosine phosphatase 1 (PTPMT1, Q8WUK0); 1-acyl-sn-glycerol-3-phosphate acyltransferase epsilon (AGPAT5, Q9NUQ2)

## Metabolites
CDP-DG(i-14:0/i-16:0); CDP-DG(i-19:0/i-18:0); CL(i-14:0/i-16:0/i-19:0/i-18:0); Coenzyme A; Cytidine monophosphate; Cytidine triphosphate; Dihydroxyacetone phosphate; Glycerol 3-phosphate; Hydrogen Ion; Isohexadecanoyl-CoA; Isotetradecanoyl-CoA; LPA(i-14:0/0:0); NAD; NADH; PA(i-14:0/i-16:0); PG(i-14:0/i-16:0); PGP(i-14:0/i-16:0); Phosphate; Pyrophosphate; Water

## Steps
1. NADH + Dihydroxyacetone phosphate + Hydrogen Ion => NAD + Glycerol 3-phosphate; enzyme: Glycerol-3-phosphate dehydrogenase [NAD(+)], cytoplasmic (GPD1)
2. Isotetradecanoyl-CoA + Glycerol 3-phosphate => Coenzyme A + LPA(i-14:0/0:0); enzyme: Glycerol-3-phosphate acyltransferase 1, mitochondrial (GPAM)
3. LPA(i-14:0/0:0) + Isohexadecanoyl-CoA => Coenzyme A + PA(i-14:0/i-16:0); enzyme: 1-acyl-sn-glycerol-3-phosphate acyltransferase epsilon (AGPAT5)
4. Cytidine triphosphate + PA(i-14:0/i-16:0) => CDP-DG(i-14:0/i-16:0) + Pyrophosphate; enzyme: Phosphatidate cytidylyltransferase 2 (CDS2); EC 2.7.7.41
5. CDP-DG(i-14:0/i-16:0) + Glycerol 3-phosphate => Cytidine monophosphate + PGP(i-14:0/i-16:0); enzyme: CDP-diacylglycerol--glycerol-3-phosphate 3-phosphatidyltransferase, mitochondrial (PGS1); EC 2.7.8.5
6. Water + PGP(i-14:0/i-16:0) => PG(i-14:0/i-16:0) + Phosphate; enzyme: Phosphatidylglycerophosphatase and protein-tyrosine phosphatase 1 (PTPMT1)
7. PG(i-14:0/i-16:0) + CDP-DG(i-19:0/i-18:0) => Cytidine monophosphate + CL(i-14:0/i-16:0/i-19:0/i-18:0); enzyme: Cardiolipin synthase (CRLS1)

## Linked pathways
Glycolysis via Dihydroxyacetone phosphate

## References
PMID 16678169, PMID 21173190, PMID 22409430, PMID 18238778, PMID 16460752, PMID 24549054, PMID 7772607, PMID 14702039, PMID 17974005